One subsystem of Staphylococcus_saprophyticus (RamanLab/Metabolic-Modelling-of-the-ISS-Microbiome), a genome-scale metabolic model of Staphylococcus saprophyticus: 19 reactions and 8 genes.
The model file names no subsystems; reactions are grouped by the subsystem or pathway that their identifiers have in BiGG, VMH, KEGG or MetaCyc, so a group may be only a fragment of its pathway.

1. Uroporphyrinogen I carboxy-lyase, EC 4.1.1.37
   4 H+ + UroporphyrinogenI ⇌ 4 CO2 + CoproporphyrinogenI  (cytosol)
   Genes: NCTC7666_01053

2. 5-aminolevulinate hydro-lyase (adding 5-aminolevulinate and cyclizing; porphobilinogen-forming), EC 4.2.1.24
   2 5-Aminolevulinate → 2 H2O + H+ + Porphobilinogen  (cytosol)
   Genes: NCTC7666_01196

3. porphobilinogen:(4-[2-carboxyethyl]-3-[carboxymethyl]pyrrol-2-yl)methyltransferase (hydrolysing), EC 2.5.1.61, 4.3.1.8
   H2O + 4 Porphobilinogen → 4 NH3 + Hydroxymethylbilane  (cytosol)
   Genes: NCTC7666_01194

4. Hydroxymethylbilane hydro-lyase(cyclizing), EC 4.2.1.75
   Hydroxymethylbilane ⇌ H2O + UroporphyrinogenIII  (cytosol)
   Genes: NCTC7666_01195

5. Uroporphyrinogen-III carboxy-lyase, EC 4.1.1.37
   4 H+ + UroporphyrinogenIII ⇌ 4 CO2 + CoproporphyrinogenIII  (cytosol)
   Genes: NCTC7666_01053

6. Protoporphyrinogen-IX:oxygen oxidoreductase, EC 1.3.3.4
   3 O2 + 2 ProtoporphyrinogenIX ⇌ 6 H2O + 2 Protoporphyrin  (cytosol)
   Genes: NCTC7666_01055

7. S-Adenosyl-L-methionine:uroporphyrin-III C-methyltransferase, EC 4.99.1.4
   2 H+ + Siroheme ⇌ Sirohydrochlorin + Fe2+  (cytosol)
   Genes: NCTC7666_02589

8. S-Adenosyl-L-methionine:uroporphyrin-III C-methyltransferase, EC 1.3.1.76
   NAD + Precorrin 2 → NADH + Sirohydrochlorin + 2 H+  (cytosol)

9. protoheme ferro-lyase (protoporphyrin-forming), EC 4.99.1.1
   2 H+ + Heme → Fe2+ + Protoporphyrin  (cytosol)

10. Fe(II):oxygen oxidoreductase, EC 1.16.3.1
   2 H2O + 4 fe3 → O2 + 4 H+ + 4 Fe2+  (cytosol)

11. Nicotinate-nucleotide:dimethylbenzimidazole phospho-D-ribosyltransferase, EC 2.4.2.21
   Dimethylbenzimidazole + Nicotinate ribonucleotide → alpha-Ribazole 5'-phosphate + H+ + Niacin  (cytosol)

12. alpha-ribazole 5-phosphate phosphatase, EC 3.1.3.73
   H2O + alpha-Ribazole 5'-phosphate → Phosphate + alpha-Ribazole  (cytosol)

13. Adenosylcobalamin 5'-phosphate synthase, EC 2.7.8.26
   Adenosylcobinamide-GDP + alpha-Ribazole → GMP + H+ + Calomide  (cytosol)

14. ATP:cobinamide Cobeta-adenosyltransferase, EC 2.5.1.17
   Cobinamide + H+ + ATP → Triphosphate + Adenosyl cobinamide  (cytosol)

15. Adenosyl cobinamide kinase, EC 2.7.1.156
   ATP + Adenosyl cobinamide → Adenosyl cobinamide phosphate + H+ + ADP  (cytosol)

16. Adenosyl cobinamide phosphate guanyltransferase, EC 2.7.7.62
   GTP + Adenosyl cobinamide phosphate → Adenosylcobinamide-GDP + H+ + PPi  (cytosol)

17. Coproporphyrinogen:oxygen oxidoreductase(decarboxylating), EC 1.3.3.3
   2 CO2 + 2 H2O + ProtoporphyrinogenIX → CoproporphyrinogenIII + O2 + 2 H+  (cytosol)

18. L-Glutamate:tRNA(Glu) ligase (AMP-forming), EC 6.1.1.24, 6.1.1.17
   ATP + L-Glutamate + tRNA-Glu → PPi + AMP + H+ + L-Glutamyl-tRNA-Glu  (cytosol)
   Genes: NCTC7666_02298

19. L-glutamate-semialdehyde: NADP+ oxidoreductase(L-glutamyl-tRNA(Glu)-forming), EC 1.2.1.70
   NADPH + H+ + L-Glutamyl-tRNA-Glu ⇌ NADP + L-Glutamate1-semialdehyde + tRNA-Glu  (cytosol)
   Genes: NCTC7666_01192

Genes: NCTC7666_01053, NCTC7666_01194, NCTC7666_01195, NCTC7666_02298, NCTC7666_01196, NCTC7666_01055, NCTC7666_02589, NCTC7666_01192

Subsystem: Porphyrin and chlorophyll metabolism